Novobiocin biosynthesis in Hippea maritima (strain ATCC 700847 / DSM 10411 / MH2)
Subsystem of Path2Models BMID000000140391, a genome-scale metabolic model of Hippea maritima (strain ATCC 700847 / DSM 10411 / MH2). It holds 2 reactions and 7 genes.
The model assigns no subsystems; reactions are grouped by the KEGG pathway of their KEGG reaction, so a group may be only a fragment of its pathway. Arrows are two-way because the pipeline did not curate directions.

reaction | equation | compartment | EC | gene rule | PMID
L-tyrosine:2-oxoglutarate aminotransferase | 2-oxoglutarate + L-tyrosine zwitterion ⇌ 3-(4-hydroxyphenyl)pyruvate + L-glutamate | intracellular | 2.6.1.1, 2.6.1.5, 2.6.1.57, 2.6.1.9 | Hipma_1025 or Hipma_1397 or Hipma_1527 or Hipma_1045 or MetaCyc_GHVE_1057_MONOMER | -
Prephenate:NAD+ oxidoreductase(decarboxylating) | prephenate + NAD(+) ⇌ NADH(2-) + CO(2) + 3-(4-hydroxyphenyl)pyruvate | intracellular | 1.3.1.12, 1.3.1.43, 1.3.1.52 | Hipma_1044 or MetaCyc_GHVE_1076_MONOMER | -

Genes: Hipma_1025, Hipma_1397, Hipma_1527, Hipma_1045, MetaCyc_GHVE_1057_MONOMER, Hipma_1044, MetaCyc_GHVE_1076_MONOMER